AGORA2 Salmonella enterica subsp enterica serovar Agona str SH11G1113: Exchange/demand reaction
Organism: Salmonella enterica subsp enterica serovar Agona str SH11G1113
224 reactions and 112 genes.

1. Demand for ATP, Cytosolic
   ATP + Water -> ADP + proton + hydrogenphosphate  (cytosol)

2. DNA replication
   -> DNA replication  (cytosol)
   Genes: F434_RS25570 and F434_RS38690 and F434_RS32530 and (F434_RS31245 or WP_000059093.1) and F434_RS45250 and unknown genes and (F434_RS31260 or WP_000072046.1) and F434_RS45215 and F434_RS31890 and F434_RS34340 and unknown gene and F434_RS28165 and F434_RS28925 and unknown gene and (F434_RS25775 or F434_RS43455 or WP_000918865.1) and F434_RS31250 and unknown gene and F434_RS31570 and F434_RS27060 and unknown genes and (F434_RS26405 or WP_001281271.1)

3. Protein biosynthesis
   -> Protein biosynthesis  (cytosol)
   Genes: F434_RS35400 and F434_RS39395 and F434_RS31445 and F434_RS33305 and F434_RS40540 and (F434_RS35325 or WP_001285165.1) and F434_RS41905 and F434_RS35430 and F434_RS45940 and F434_RS40150 and F434_RS46715 and unknown gene and F434_RS45430 and F434_RS44640 and unknown gene and F434_RS31455 and F434_RS25635 and F434_RS45925 and F434_RS43800 and F434_RS44650 and F434_RS35440 and (F434_RS30700 or F434_RS33965) and F434_RS35410 and F434_RS43820 and F434_RS31645 and unknown gene and F434_RS35395 and F434_RS30835 and F434_RS35490 and F434_RS31545 and F434_RS41945 and F434_RS35405 and F434_RS40525 and F434_RS35480 and F434_RS36105 and F434_RS27115 and F434_RS28935 and F434_RS45425 and F434_RS35910 and F434_RS46710 and F434_RS35415 and F434_RS35485 and F434_RS47120 and F434_RS43805 and F434_RS35380 and F434_RS37245 and (F434_RS46095 or F434_RS38065) and F434_RS43815 and F434_RS36215 and F434_RS35450 and F434_RS35425 and F434_RS35420 and (F434_RS0124165 or F434_RS28090) and F434_RS35460 and F434_RS43460 and F434_RS35470 and F434_RS44655 and (F434_RS35385 or F434_RS28095) and F434_RS43810 and unknown gene and F434_RS35475 and F434_RS35445 and F434_RS28425 and F434_RS45040 and F434_RS31450 and F434_RS35370 and F434_RS35455 and F434_RS35905 and F434_RS39970 and F434_RS35375 and F434_RS31240 and F434_RS35495 and F434_RS30840 and F434_RS35435 and F434_RS35360 and F434_RS35465 and F434_RS36110

4. RNA transcription
   -> RNA transcription  (cytosol)
   Genes: (F434_RS36195 or WP_001031038.1) and F434_RS25875 and F434_RS35365 and (F434_RS31235 or WP_000239725.1) and (F434_RS43450 or WP_001120159.1) and F434_RS33755 and unknown gene and F434_RS40535 and F434_RS31435 and unknown gene and F434_RS31440 and F434_RS43485 and unknown gene

Boundary reactions, cytosol, leaves the system: 4-Hydroxy-benzyl alcohol; 5-deoxyribose; 5-Methylthio-D-ribose; S-Adenosyl-4-methylthio-2-oxobutanoate; Hydroquinone; Sodium; Biotin; 5-Deoxyadenosine; [ThiS protein].

Boundary reactions, cytosol, both ways: 4,5-dihydroxy-2,3-pentanedione; Produced biomass; Peptidoglycan polymer (n-1 subunits); 5,6-Dimethylbenzimidazole; Sulfur; Thiocarboxy-[ThiS protein].

Boundary reactions, extracellular space, both ways: (S)-propane-1,2-diol; 1,5-Diaminopentane; 2-Dehydro-3-deoxy-D-gluconate; 2-Demethylmenaquinone 8; (3,4-dihydroxyphenyl)acetate; L-dopa; 3-Hydroxyphenylacetate; 4-Aminobutanoate; 5-Aminosalicylic Acid (Mesalamine); 5-Fluorouracil; 7-Aminoclonazepam; chenodeoxycholate; Acetate; N-Acetyl-5-Aminosalicylic Acid; Acetaldehyde; N-acetyl-D-glucosamine; N-Acetylisoniazid; N-acetylneuraminate; Adenine; Adenosine; Adenosylcobalamin; 2-Oxoglutarate; D-alanine; L-alanine; L-alanyl-L-aspartate; L-alanyl-L-glutamine; L-alanyl-L-glutamate; L-alanylglycine; L-alanyl-L-histidine; L-alanyl-L-leucine; L-alanyl-L-threonine; Allantoin; 7-Amino Nitrozepam; L-arabinose; Arabinotriose; Arbutin; L-arginine; L-aspartate; calcium(2+); Cob(I)alamin; Cob(II)alamin; Cadmium; L-cysteinylglycine; Chloramphenicol; Cholate; Citrate; Chloride; Carbon dioxide; Co2+; L-Carnitine; cytosine; crotonobetaine; Cu2+; L-cysteine; Cytidine; Clonazepam; 2-deoxyadenosine; deoxycholic acid; Deoxycytidine; Gemcitabine; 2,2-Difluorodeoxyuridine; glycochenodeoxycholate; Deoxyguanosine; Deoxyinosine; Dimethyl sulfide; Dimethyl sulfoxide; Dopamine; 2-deoxy-D-ribose; Deoxyuridine; Ethanolamine; Ethanol; 5-Fluorocytosine; Fe2+; Fe3+; Ferrichrome; Formate; D-Fructose; L-Fucose 1-phosphate; L-fucose; Fumarate; D-Glucose 6-phosphate; D-Galactose; D-Galactarate; galactitol; D-Galacturonate; D-Glucosamine; gamma-butyrobetaine; glycolaldehyde; glycocholate; D-glucose; D-gluconate; D-glucarate(2-); D-glucuronate; L-glutamine; L-glutamate; Glycine; Glycyl-L-asparagine; Glycyl-L-aspartate; glycine betaine; Glycerol; Glycerol 3-phosphate; Gly-Cys; Glycyl-L-glutamine; Glycyl-L-glutamate; Glycylleucine; Glycyl-L-methionine; Glycylphenylalanine; Glycylproline; Glycyl-L-tyrosine; Guanosine; proton; Water; Hydrogen sulfide; Hexadecanoate (n-C16:0); Hg2+; L-histidine; Hypoxanthine; L-Idonate; L-isoleucine; myo-inositol; Inosine; Isoniazid; potassium; D-lactate; L-lactate; L-leucine; L-lysine; L-malate; Maltose; Maltohexaose; maltotriose; D-Mannose; D-Mannose 6-phosphate; mannotriose (beta-1,4); Melibiose; methanol; D-Methionine; L-methionine; L-methionyl-L-alanine; L-methionine-R-sulfoxide; L-Methionine Sulfoxide; magnesium; Mn2+; D-Mannitol; Menaquinone 8; Sodium; Nitrosochloramphenicol; Ammonium; nickel; NMN.

Boundary reactions, extracellular space, both ways: Nitrite; Nitrate; Nitrazepam, Benzalin, Neozepam; O2; Oxaloacetate; octadecanoate (n-C18:0); Ornithine; oxalate(2-); Lead; p-Cresol; L-phenylalanine; Protoheme; hydrogenphosphate; Pimelate; (R)-Pantothenate; Propionate; Diphosphate; Phenylpropanoate; L-proline; Putrescine; Pyruvate; D-ribose; L-Rhamnose; Salicin; D-glucitol; selenate; selenite; D-serine; L-serine; Siroheme; sulfate; Spermidine; Succinate; Sucrose; Taurine; taurocholate; taurochenodeoxycholate; Taurodeoxycholic acid; Thiamin; L-threonine; Thymidine; trimethylamine; Trimethylamine N-oxide; Trehalose; L-tryptophan; thiosulfate(2-); tetradecanoate (n-C14:0); L-tyrosine; uracil; Uridine; L-valine; Xanthine; xanthosine; aldehydo-D-xylose; Zinc.

Genes: F434_RS25570, F434_RS38690, F434_RS32530, F434_RS31245, WP_000059093.1, F434_RS45250, F434_RS31260, WP_000072046.1, F434_RS45215, F434_RS31890, F434_RS34340, F434_RS28165, F434_RS28925, F434_RS25775, F434_RS43455, WP_000918865.1, F434_RS31250, F434_RS31570, F434_RS27060, F434_RS26405, WP_001281271.1, F434_RS35400, F434_RS39395, F434_RS31445, F434_RS33305, F434_RS40540, F434_RS35325, WP_001285165.1, F434_RS41905, F434_RS35430, F434_RS45940, F434_RS40150, F434_RS46715, F434_RS45430, F434_RS44640, F434_RS31455, F434_RS25635, F434_RS45925, F434_RS43800, F434_RS44650, F434_RS35440, F434_RS30700, F434_RS33965, F434_RS35410, F434_RS43820, F434_RS31645, F434_RS35395, F434_RS30835, F434_RS35490, F434_RS31545, F434_RS41945, F434_RS35405, F434_RS40525, F434_RS35480, F434_RS36105, F434_RS27115, F434_RS28935, F434_RS45425, F434_RS35910, F434_RS46710, F434_RS35415, F434_RS35485, F434_RS47120, F434_RS43805, F434_RS35380, F434_RS37245, F434_RS46095, F434_RS38065, F434_RS43815, F434_RS36215, F434_RS35450, F434_RS35425, F434_RS35420, F434_RS0124165, F434_RS28090, F434_RS35460, F434_RS43460, F434_RS35470, F434_RS44655, F434_RS35385, F434_RS28095, F434_RS43810, F434_RS35475, F434_RS35445, F434_RS28425, F434_RS45040, F434_RS31450, F434_RS35370, F434_RS35455, F434_RS35905, F434_RS39970, F434_RS35375, F434_RS31240, F434_RS35495, F434_RS30840, F434_RS35435, F434_RS35360, F434_RS35465, F434_RS36110, F434_RS36195, WP_001031038.1, F434_RS25875, F434_RS35365, F434_RS31235, WP_000239725.1, F434_RS43450, WP_001120159.1, F434_RS33755, F434_RS40535, F434_RS31435, F434_RS31440, F434_RS43485